Geobacter sulfurreducens PCA (Dengtongchu/Genome-metabolic-model): genome-scale metabolic model of Geobacter sulfurreducens PCA
File Geobacter sulfurreducens PCA.xml in the GitHub repository Dengtongchu/Genome-metabolic-model.

The model has 2080 reactions, 1487 metabolites and 839 genes. Metabolites by compartment: cytosol 961, periplasm 276, extracellular space 250.
The model file names no subsystems; reactions are grouped by the subsystem or pathway that their identifiers have in BiGG, VMH, KEGG or MetaCyc, so a group may be only a fragment of its pathway.

Subsystems (reactions, genes):
- Reactions with no subsystem: 252, 6
- Transport, Inner Membrane: 216, 91
- Glycerophospholipid metabolism: 117, 21
- Transport: 117, 61
- Transport, Outer Membrane Porin: 106, 5
- Cofactor and Prosthetic Group Biosynthesis: 102, 97
- Alternate Carbon Metabolism: 86, 70
- Nucleotide Salvage Pathway: 67, 65
- Fatty Acid Metabolism: 64, 3
- Transport, Outer Membrane: 62, 12
- Cell Envelope Biosynthesis: 46, 28
- Inorganic Ion Transport and Metabolism: 45, 45
- PHAs Metabolism: 40, 1
- Membrane Lipid Metabolism: 35, 10
- Amino Acid Metabolism: 32, 9
- Murein Recycling: 30, 26
- Cholesterol degradation: 29, 1
- Oxidative Phosphorylation: 27, 28
- Purine and Pyrimidine Biosynthesis: 26, 29
- Transport, extracellular: 24, 23
- Arginine and proline metabolism: 22, 20
- Transport, ABC system: 21, 13
- Tyrosine, Tryptophan, and Phenylalanine Metabolism: 18, 26
- Valine, leucine, and isoleucine metabolism: 17, 12
- Glycolysis / Gluconeogenesis: 16, 26
- Nitrogen metabolism: 15, 13
- Transport, solvent extrusion: 15, 9
- Murein Biosynthesis: 15, 10
- Cysteine Metabolism: 14, 19
- Aromatic Compounds Degradation, Toluene Pathway: 14, 1
- Threonine and Lysine Metabolism: 14, 14
- Alternate Carbon and Nitrogen source, Dipeptide Metabolism: 13, 2
- Exchange and demand reactions: 13, 0
- Nucleotide Metabolism: 12, 6
- Methionine Metabolism: 12, 16
- Aromatic Compound degradation: 12, 5
- Vitamins and Cofactor Biosynthesis: 11, 8
- Glycine and Serine Metabolism: 10, 7
- ATP-driven transport: 10, 10
- Histidine metabolism: 10, 13
- Iron uptake and metabolism: 10, 5
- Pyruvate metabolism: 9, 11
- Xenobiotic tolerance: 9, 5
- Aromatic Compounds Degradation, B Ketoadipate pathway: 8, 2
- Citric Acid Cycle: 8, 15
- Butanoate metabolism: 7, 6
- Alanine and Aspartate Metabolism: 7, 11
- Folate Metabolism: 7, 7
- Aromatic Compounds Degradation, Nicotinic acid pathway: 6, 2
- Lysine degradation: 6, 0
- Energy Metabolism: 6, 22
- Valine, leucine and isoleucine degradation: 6, 8
- Metabolite Repair: 6, 1
- Methylglyoxal Metabolism: 5, 3
- Lysine biosynthesis: 5, 1
- Pyrimidine catabolism: 5, 2
- Alternate Carbon and Nitrogen source, Amines and Polyamines Metabolism: 5, 0
- Central Metabolism: 5, 7
- Glutamate metabolism: 5, 8
- Pentose phosphate pathway: 5, 6
- Fatty Acid Degradation: 4, 1
- Selenoamino acid metabolism: 4, 2
- Lysine metabolism: 4, 0
- Heavy Metal Tolerance: 4, 3
- Anaplerotic Reactions: 4, 6
- Alternate Carbon and Nitrogen source, Nucleotide Metabolism: 3, 1
- Transport of unknown mechanism: 3, 0
- Phosphonate and phosphinate metabolism: 3, 1
- Glycine, serine and threonine metabolism: 3, 9
- Carbohydrates and related molecules: 3, 1
- Carbohydrate Metabolism: 3, 1
- Sulfur metabolism: 3, 6
- Pyrimidine metabolism: 3, 2
- Secondary transporters: 3, 2
- Glyoxylate and dicarboxylate metabolism: 3, 4
- Membrane bioenergetics: 3, 3
- PEP-dependent transporter: 3, 3
- Cofactor and Prosthetic Group Metabolism: 3, 8
- Lipid Metabolism: 3, 1
- Channel-type facilitator: 3, 10
- Amino acids and related molecules: 3, 0
- Benzoate degradation: 2, 0
- Lipids: 2, 0
- Nucleotides: 2, 1
- Purine metabolism (De novo): 2, 1
- Other Amino Acid Metabolism: 2, 1
- Nicotinate and nicotinamide metabolism: 2, 1
- ROS Detoxification: 2, 2
- Oxidoreduction of electron transfer metabolites: 2, 2
- Aromatic Compounds Degradation, Phenylacetyl CoA Catabolom: 2, 1
- One carbon pool by folate: 2, 1
- Glyoxylate Metabolism: 2, 3
- Phosphate and sulfur: 2, 0
- Galactose metabolism: 2, 0
- Amino acid metabolism: Valine, Leucine and Isoleucine biosynthesis: 2, 0
- Starch and sucrose metabolism: 2, 1
- Biomass and maintenance functions: 2, 2
- Phenylalanine, tyrosine and tryptophan biosynthesis: 2, 1
- TCA cycle: 2, 2
- Gluconeogenesis: 2, 1
- Stickland Reaction: 2, 0
- Propanoate metabolism: 2, 2
- Vitamin B6 metabolism: 2, 1
- PHB byosynthesis: 1, 0
- Alternate Carbon, Butanediol Metabolism: 1, 3
- Vitamins & Cofactor Biosynthesis: 1, 0
- Purine metabolism: 1, 0
- IMP Biosynthesis: 1, 2
- Glycerolipid metabolism: 1, 3
- 1 2 Propanediol Catabolism: 1, 0
- Redox Metabolism: 1, 1
- Alanine, aspartate and glutamate metabolism: 1, 1
- arsenate detoxification II: 1, 1
- Cell Envelope Biosynthesis, Cellulose Metabolism: 1, 0
- Sulfite metabolism: 1, 3
- Fatty acid activation: 1, 0
- Formaldehyde Metabolism: 1, 0
- Fatty acid synthesis: 1, 2
- Methane metabolism: 1, 1
- Pantothenate and CoA biosynthesis: 1, 0
- Vitamin B12 and protoheme metabolism: 1, 0
- Alternate Carbon, Ascorbate and Aldarate Metabolism: 1, 0
- Glutathione metabolism: 1, 1
- Hydrogen production: 1, 0
- Fatty acid elongation: 1, 1
- Fructose and mannose metabolism: 1, 2
- Terpenoid backbone biosynthesis: 1, 0
- Nitrite metabolism: 1, 1
- Phenylalanine metabolism: 1, 0
- Amino acid metabolism: Proline and Arginine metabolism: 1, 0
- Translation: 1, 1
- Sulfur Cysteine and methionine metabolism: 1, 0
- Tryptophan metabolism: 1, 3
- Aminosugar metabolism: 1, 1

Biomass reaction Biomass reaction: 0.000223 10-Formyltetrahydrofolate + 0.513689 L-Alanine + 0.000223 S-Adenosyl-L-methionine + 0.295792 L-Arginine + 0.241055 L-Asparagine + 0.241055 L-Aspartate + 54.1248 ATP + 0.005205 Calcium + 0.005205 Chloride + 0.000576 Coenzyme A + 0.0001 Co2+ + 0.133508 CTP + 0.000709 Copper + 0.09158 L-Cysteine + 0.026166 DATP + 0.027017 DCTP + 0.027017 DGTP + 0.026166 DTTP + 0.000223 Flavin adenine dinucleotide oxidized + 0.006715 Fe2+ + 0.007808 Iron (Fe3+) + 0.26316 L-Glutamine + 0.26316 L-Glutamate + 0.612638 Glycine + 0.215096 GTP + 48.6015 H2O + 0.094738 L-Histidine + 0.290529 L-Isoleucine + 0.195193 Potassium + 0.450531 L-Leucine + 0.343161 L-Lysine + 0.153686 L-Methionine + 0.008675 Magnesium + 0.000223 5,10-Methylenetetrahydrofolate + 0.000691 Manganese + 0.0001 Menaquinol 8 + 0.001831 Nicotinamide adenine dinucleotide + 0.000447 Nicotinamide adenine dinucleotide phosphate + 0.185265 L-Phenylalanine + 0.221055 L-Proline + 0.000223 Pyridoxal 5'-phosphate + 0.000223 Riboflavin C17H20N4O6 + 0.215792 L-Serine + 0.004338 Sulfate + 0.000223 5,6,7,8-Tetrahydrofolate + 0.000223 Thiamine diphosphate + 0.253687 L-Threonine + 0.056843 L-Tryptophan + 0.137896 L-Tyrosine + 0.1 Undecaprenyl-diphospho-N-acetylmuramoyl-(N-acetylglucosamine)-L-ala-D-glu-meso-2,6-diaminopimeloyl-D-ala-D-ala + 0.144104 UTP + 0.423162 L-Valine + 0.000341 Zinc => 53.95 ADP + 53.95 H+ + 53.9457 Phosphate + 0.773903 Diphosphate